One subsystem of 486.36 (emmamglass/Bacterial_Pathogens_GENRE_Database), a genome-scale metabolic model of Neisseria lactamica: 15 reactions and 13 genes.
The model file names no subsystems; reactions are grouped by the subsystem or pathway that their identifiers have in BiGG, VMH, KEGG or MetaCyc, so a group may be only a fragment of its pathway.
Gene identifiers with a prefix, such as nma:NMA0330, appear to be sequence matches in KEGG and can belong to other species.

1. 5-Formyltetrahydrofolate Cyclo-Ligase, EC 6.3.3.2
   ATP + 5-Formyltetrahydrofolate => ADP + Phosphate + 5-10-Methenyltetrahydrofolate  (cytosol)
   Genes: nma:NMA0330

2. Methenyltetrahydrofolate Cyclohydrolase, EC 3.5.4.9
   H+ + 10-Formyltetrahydrofolate <=> 5-10-Methenyltetrahydrofolate + H2O  (cytosol)
   Genes: nla:NLA_2450

3. Methylenetetrahydrofolate Dehydrogenase (Nadp+), EC 1.5.1.5
   NADPH + 5-10-Methenyltetrahydrofolate <=> NADP + 5-10-Methylenetetrahydrofolate  (cytosol)
   Genes: nla:NLA_2450

4. 5-Methyltetrahydrofolate:Nad+ Oxidoreductase, EC 1.5.1.20
   NADH + H+ + 5-10-Methylenetetrahydrofolate <=> NAD + 5-Methyltetrahydrofolate  (cytosol)
   Genes: nmh:NMBH4476_1228

5. 5,10-methylenetetrahydrofolate reductase (FADH)-(NADP), EC 1.5.1.20
   NADPH + H+ + 5-10-Methylenetetrahydrofolate <=> NADP + 5-Methyltetrahydrofolate  (cytosol)
   Genes: nmh:NMBH4476_1228

6. N2-Formyl-N1-(5-phospho-D-ribosyl)glycinamide formyltransferase, EC 2.1.2.2
   N-Formyl-GAR + 2 H+ + Tetrahydrofolate <=> H2O + 5-10-Methenyltetrahydrofolate + GAR  (cytosol)
   Genes: nmi:NMO_1377

7. RXN-6321, EC 2.1.2.10
   H+ + 5-Formyltetrahydrofolate => H2O + 5-10-Methenyltetrahydrofolate  (cytosol)
   Genes: nla:NLA_16600 or age:AA314_08926

8. Formate--Tetrahydrofolate Ligase, EC 6.3.4.3
   Formate + ATP + Tetrahydrofolate <=> 10-Formyltetrahydrofolate + ADP + Phosphate  (cytosol)
   Genes: asac:ATHSA_0965 or nms:NMBM01240355_1773

9. 10-Formyltetrahydrofolate:L-methionyl-tRNA N-formyltransferase, EC 2.1.2.9
   L-Methionyl-tRNA + 10-Formyltetrahydrofolate <=> N-Formylmethionyl-tRNA + H+ + Tetrahydrofolate  (cytosol)
   Genes: srb:P148_SR1C001G0826 or exm:U719_10860 or nmi:NMO_1926

10. 5,6,7,8-Tetrahydrofolate:Nadp+ Oxidoreductase, EC 1.5.1.3
   Folate + 2 NADPH + 2 H+ <=> 2 NADP + Tetrahydrofolate  (cytosol)
   Genes: nla:NLA_3660 or this:HZT40_08735

11. 5,6,7,8-tetrahydrofolate:NADP+ oxidoreductase, EC 1.5.1.3
   NADP + Tetrahydrofolate <=> NADPH + H+ + Dihydrofolate  (cytosol)
   Genes: nla:NLA_3660 or this:HZT40_08735

12. Dihydrofolate:NAD+ oxidoreductase, EC 1.5.1.3
   Dihydrofolate + NAD <=> NADH + H+ + Folate  (cytosol)
   Genes: nla:NLA_3660 or this:HZT40_08735

13. 5,6,7,8-Tetrahydrofolate:NAD+ oxidoreductase, EC 1.5.1.3
   2 NAD + Tetrahydrofolate <=> 2 NADH + 2 H+ + Folate  (cytosol)
   Genes: nla:NLA_3660 or this:HZT40_08735

14. Dihydrofolate:NADP+ oxidoreductase, EC 1.5.1.3
   NADP + Dihydrofolate <=> NADPH + H+ + Folate  (cytosol)
   Genes: nla:NLA_3660 or this:HZT40_08735

15. 5,6,7,8-Tetrahydrofolate:NAD+ oxidoreductase, EC 1.5.1.3
   NADH + H+ + Dihydrofolate <=> NAD + Tetrahydrofolate  (cytosol)
   Genes: nla:NLA_3660 or this:HZT40_08735

Subsystem: One carbon pool by folate